Amino sugar and nucleotide sugar metabolism in Buchnera aphidicola subsp. Acyrthosiphon pisum (strain JF99)
Subsystem of Path2Models BMID000000142739, a genome-scale metabolic model of Buchnera aphidicola subsp. Acyrthosiphon pisum (strain JF99). It holds 10 reactions and 12 genes.
The model assigns no subsystems; reactions are grouped by the KEGG pathway of their KEGG reaction, so a group may be only a fragment of its pathway. Arrows are two-way because the pipeline did not curate directions.

reaction | equation | compartment | EC | gene rule | PMID
alpha-D-Glucose 6-phosphate ketol-isomerase | beta-D-fructofuranose 6-phosphate(2-) ⇌ alpha-D-glucose 6-phosphate(2-) | intracellular | 5.3.1.9 | CWS_02945 or MetaCyc_BU573_MONOMER | -
Protein-N(pai)-phosphohistidine:sugar N(pai)-phosphotransferase | 2 H(+) + alpha-D-glucose 6-phosphate(2-) + Protein histidine ⇌ D-glucopyranose + Protein N(pi)-phospho-L-histidine | intracellular | 2.7.1.69 | CWS_00300 or CWS_01860 | -
Protein-N(pai)-phosphohistidine:sugar N(pai)-phosphotransferase | 2 H(+) + N-acetyl-beta-muramate 6-phosphate + Protein histidine ⇌ N-acetylmuramate + Protein N(pi)-phospho-L-histidine | intracellular | 2.7.1.69 | CWS_00300 | -
UTP:N-acetyl-alpha-D-glucosamine-1-phosphate uridylyltransferase | H(+) + diphosphate(3-) + UDP-N-acetyl-alpha-D-glucosamine(2-) ⇌ H(+) + UTP (3-) + N-acetyl-alpha-D-glucosamine 1-phosphate(2-) | intracellular | 2.7.7.23 | CWS_00140 or MetaCyc_BU027_MONOMER | -
Acetyl-CoA:D-glucosamine-1-phosphate N-acetyltransferase | H(+) + CoA + N-acetyl-alpha-D-glucosamine 1-phosphate(2-) ⇌ acetyl-CoA(4-) + alpha-D-glucosamine 1-phosphate(1-) | intracellular | 2.3.1.157 | CWS_00140 | -
D-Glucosamine 1-phosphate 1,6-phosphomutase | alpha-D-glucosamine 1-phosphate(1-) ⇌ 2-ammonio-2-deoxy-D-glucopyranose 6-phosphate(1-) | intracellular | 5.4.2.10, 5.4.2.2 | CWS_02005 | -
L-glutamine:D-fructose-6-phosphate isomerase (deaminating) | L-glutamine zwitterion + beta-D-fructofuranose 6-phosphate(2-) ⇌ 2-ammonio-2-deoxy-D-glucopyranose 6-phosphate(1-) + L-glutamate | intracellular | 2.6.1.16 | MetaCyc_BU026_MONOMER | -
Phosphoenolpyruvate:UDP-N-acetyl-D-glucosamine 1-carboxyvinyl-transferase | UDP-N-acetyl-alpha-D-glucosamine(2-) + phosphoenolpyruvate ⇌ UDP-N-acetyl-3-O-(1-carboxylatovinyl)-alpha-D-glucosamine + phosphate | intracellular | 2.5.1.7 | CWS_02030 or MetaCyc_BU386_MONOMER | -
UDP-N-acetylmuramate:NADP+ oxidoreductase | H(+) + NADH(2-) + UDP-N-acetyl-3-O-(1-carboxylatovinyl)-alpha-D-glucosamine ⇌ UDP-N-acetyl-alpha-D-muramate + NAD(+) | intracellular | 1.1.1.158 | CWS_00210 | -
UDP-N-acetylmuramate:NADP+ oxidoreductase | H(+) + UDP-N-acetyl-3-O-(1-carboxylatovinyl)-alpha-D-glucosamine + NADPH ⇌ NADP(+) + UDP-N-acetyl-alpha-D-muramate | intracellular | 1.1.1.158 | CWS_00210 or MetaCyc_BU045_MONOMER | -